De Novo Triacylglycerol Biosynthesis TG(i-21:0/a-15:0/i-12:0) (SMP0104091, PW105131)

Organism: Mus musculus
Category: Metabolic

Summary
A triglyceride (TG, triacylglycerol, TAG, or triacylglyceride) is an ester derived from glycerol and three fatty acids. Triglycerides are the main constituents of body fat in humans and other animals, as well as vegetable fat. They are also present in the blood to enable the bidirectional transference of adipose fat and blood glucose from the liver, and are a major component of human skin oils (Wikipedia). De novo biosynthesis of triglycerides is also known as the phosphatidic acid pathway, and it is mainly associated with the liver and adipose tissue. All membrane-localized enzymes are coloured dark green in the image. First, dihydroxyacetone phosphate (or glycerone phosphate) from glycolysis is used by the cytosolic enzyme glycerol-3-phosphate dehydrogenase [NAD(+)] to synthesize sn-glycerol 3-phosphate. Second, the mitochondrial outer membrane enzyme glycerol-3-phosphate acyltransferase esterifies an acyl-group to the sn-1 position of sn-glycerol 3-phosphate to form 1-acyl-sn-glycerol 3-phosphate (lysophosphatidic acid or LPA). The next three steps are localized to the endoplasmic reticulum membrane. The enzyme 1-acyl-sn-glycerol-3-phosphate acyltransferase converts LPA into phosphatidic acid (1,2-diacyl-sn-glycerol 3-phosphate) by esterifying an acyl-group to the sn-2 position of the glycerol backbone. Next, magnesium-dependent phosphatidate phosphatase catalyzes the conversion of phosphatidic acid into diacylglycerol. Last, the enzyme diacylglycerol O-acyltransferase synthesizes triacylglycerol from diacylglycerol and a fatty acyl-CoA.

Proteins
Diacylglycerol O-acyltransferase 1 (Dgat1, Q9Z2A7); Glycerol-3-phosphate acyltransferase 1, mitochondrial (Gpam, Q61586); Phosphatidate phosphatase LPIN1 (Lpin1, Q91ZP3); 1-acyl-sn-glycerol-3-phosphate acyltransferase beta (Agpat2, Q8K3K7); Glycerol-3-phosphate dehydrogenase [NAD(+)], cytoplasmic (Gpd1, P13707)

Metabolites
Anteisopentadecanoyl-CoA; Coenzyme A; DG(i-21:0/a-15:0/0:0); Dihydroxyacetone phosphate; Glycerol 3-phosphate; Hydrogen Ion; Isododecanoyl-CoA; Isoheneicosanoyl-CoA; LPA(i-21:0/0:0); NAD; NADH; PA(i-21:0/a-15:0); Phosphate; TG(i-21:0/a-15:0/i-12:0); Water

Steps
1. NADH + Dihydroxyacetone phosphate + Hydrogen Ion => NAD + Glycerol 3-phosphate; enzyme: Glycerol-3-phosphate dehydrogenase [NAD(+)], cytoplasmic (Gpd1)
2. Isoheneicosanoyl-CoA + Glycerol 3-phosphate => Coenzyme A + LPA(i-21:0/0:0); enzyme: Glycerol-3-phosphate acyltransferase 1, mitochondrial (Gpam)
3. Transport: LPA(i-21:0/0:0) [Mitochondrial Outer Membrane] => LPA(i-21:0/0:0) [Endoplasmic Reticulum Membrane]
4. Anteisopentadecanoyl-CoA + LPA(i-21:0/0:0) => Coenzyme A + PA(i-21:0/a-15:0); enzyme: 1-acyl-sn-glycerol-3-phosphate acyltransferase beta (Agpat2)
5. Water + PA(i-21:0/a-15:0) => DG(i-21:0/a-15:0/0:0) + Phosphate; enzyme: Phosphatidate phosphatase LPIN1 (Lpin1)
6. DG(i-21:0/a-15:0/0:0) + Isododecanoyl-CoA => Coenzyme A + TG(i-21:0/a-15:0/i-12:0); enzyme: Diacylglycerol O-acyltransferase 1 (Dgat1)

Linked pathways
Glycolysis via Dihydroxyacetone phosphate